# Lysine biosynthesis - Salmonella enterica subsp. enterica serovar Typhimurium DT104
KEGG pathway send00300
Organism: Salmonella enterica subsp. enterica serovar Typhimurium DT104 (Prokaryotes > Bacteria > Enterobacteria > Salmonella)
Projected from a reference pathway through KEGG orthologs, so not all of it need apply to this organism.
Class: Metabolism > Amino acid metabolism

Lysine biosynthesis, succinyl-DAP pathway, aspartate => lysine (module M00016, complete in this genome)
Step 1: L-Aspartate => 4-Phospho-L-aspartate. ATP + L-Aspartate <=> ADP + 4-Phospho-L-aspartate (R00480, EC 2.7.2.4). Catalysed by aspartate kinase: lysC (DT104_42141); bifunctional aspartokinase / homoserine dehydrogenase 1: thrA (DT104_00011); bifunctional aspartokinase / homoserine dehydrogenase 2: metL (DT104_41101).
Step 2: 4-Phospho-L-aspartate => L-Aspartate 4-semialdehyde. L-Aspartate 4-semialdehyde + Orthophosphate + NADP+ <=> 4-Phospho-L-aspartate + NADPH + H+ (R02291, EC 1.2.1.11). Catalysed by aspartate-semialdehyde dehydrogenase: asd (DT104_35221).
Step 3: L-Aspartate 4-semialdehyde => (2S,4S)-4-Hydroxy-2,3,4,5-tetrahydrodipicolinate. L-Aspartate 4-semialdehyde + Pyruvate <=> (2S,4S)-4-Hydroxy-2,3,4,5-tetrahydrodipicolinate + H2O (R10147, EC 4.3.3.7). Catalysed by 4-hydroxy-tetrahydrodipicolinate synthase: dapA (DT104_25411).
Step 4: (2S,4S)-4-Hydroxy-2,3,4,5-tetrahydrodipicolinate => 2,3,4,5-Tetrahydrodipicolinate. 2,3,4,5-Tetrahydrodipicolinate + NAD+ + H2O <=> (2S,4S)-4-Hydroxy-2,3,4,5-tetrahydrodipicolinate + NADH + H+ (R04198, EC 1.17.1.8). Catalysed by 4-hydroxy-tetrahydrodipicolinate reductase: dapB (DT104_00641). Alternatively: 2,3,4,5-Tetrahydrodipicolinate + NADP+ + H2O <=> (2S,4S)-4-Hydroxy-2,3,4,5-tetrahydrodipicolinate + NADPH + H+ (R04199, EC 1.17.1.8). Catalysed by 4-hydroxy-tetrahydrodipicolinate reductase: dapB.
Step 5: 2,3,4,5-Tetrahydrodipicolinate => N-Succinyl-2-L-amino-6-oxoheptanedioate. Succinyl-CoA + 2,3,4,5-Tetrahydrodipicolinate + H2O <=> CoA + N-Succinyl-2-L-amino-6-oxoheptanedioate (R04365, EC 2.3.1.117). Catalysed by 2,3,4,5-tetrahydropyridine-2,6-dicarboxylate N-succinyltransferase: dapD (DT104_02181).
Step 6: N-Succinyl-2-L-amino-6-oxoheptanedioate <=> N-Succinyl-LL-2,6-diaminoheptanedioate. N-Succinyl-LL-2,6-diaminoheptanedioate + 2-Oxoglutarate <=> N-Succinyl-2-L-amino-6-oxoheptanedioate + L-Glutamate (R04475, EC 2.6.1.17). Catalysed by acetylornithine/N-succinyldiaminopimelate aminotransferase: argD (DT104_34531).
Step 7: N-Succinyl-LL-2,6-diaminoheptanedioate => LL-2,6-Diaminoheptanedioate. N-Succinyl-LL-2,6-diaminoheptanedioate + H2O <=> Succinate + LL-2,6-Diaminoheptanedioate (R02734, EC 3.5.1.18). Catalysed by succinyl-diaminopimelate desuccinylase: dapE (DT104_25361).
Step 8: LL-2,6-Diaminoheptanedioate <=> meso-2,6-Diaminoheptanedioate (R02735, EC 5.1.1.7). Catalysed by diaminopimelate epimerase: dapF (DT104_39611).
Step 9: meso-2,6-Diaminoheptanedioate => L-Lysine. meso-2,6-Diaminoheptanedioate <=> L-Lysine + CO2 (R00451, EC 4.1.1.20). Catalysed by diaminopimelate decarboxylase: lysA (DT104_30101).

Further reactions
  meso-2,6-Diaminoheptanedioate => UDP-N-acetylmuramoyl-L-alanyl-gamma-D-glutamyl-meso-2,6-diaminopimelate. ATP + UDP-N-acetylmuramoyl-L-alanyl-D-glutamate + meso-2,6-Diaminoheptanedioate <=> ADP + Orthophosphate + UDP-N-acetylmuramoyl-L-alanyl-gamma-D-glutamyl-meso-2,6-diaminopimelate (R02788, EC 6.3.2.13). Catalysed by UDP-N-acetylmuramoyl-L-alanyl-D-glutamate--2,6-diaminopimelate ligase: murE (DT104_01281).
  UDP-N-acetylmuramoyl-L-alanyl-gamma-D-glutamyl-meso-2,6-diaminopimelate => UDP-N-acetylmuramoyl-L-alanyl-D-glutamyl-6-carboxy-L-lysyl-D-alanyl-D-alanine. ATP + UDP-N-acetylmuramoyl-L-alanyl-gamma-D-glutamyl-meso-2,6-diaminopimelate + D-Alanyl-D-alanine <=> ADP + Orthophosphate + UDP-N-acetylmuramoyl-L-alanyl-D-glutamyl-6-carboxy-L-lysyl-D-alanyl-D-alanine (R04617, EC 6.3.2.10). Catalysed by UDP-N-acetylmuramoyl-tripeptide--D-alanyl-D-alanine ligase: murF (DT104_01291).
  L-Homoserine <=> L-Aspartate 4-semialdehyde. L-Homoserine + NAD+ <=> L-Aspartate 4-semialdehyde + NADH + H+ (R01773, EC 1.1.1.3). Catalysed by bifunctional aspartokinase / homoserine dehydrogenase 1: thrA; bifunctional aspartokinase / homoserine dehydrogenase 2: metL.
  L-Homoserine <=> L-Aspartate 4-semialdehyde. L-Homoserine + NADP+ <=> L-Aspartate 4-semialdehyde + NADPH + H+ (R01775, EC 1.1.1.3). Catalysed by bifunctional aspartokinase / homoserine dehydrogenase 1: thrA; bifunctional aspartokinase / homoserine dehydrogenase 2: metL.

Modules complete in this genome
  Lysine biosynthesis, succinyl-DAP pathway, aspartate => lysine (M00016)
